A KEGG organism pathway
Organism: Porifericola rhodea (Prokaryotes > Bacteria > Bacteroidota > Porifericola) (part 3 of 7)
Derived from the reference map by orthology, which does not show that the pathway is active here.

[Reaction sequence 37]
Step 2: CDP-diacylglycerol <=> Phosphatidylserine. CDP-diacylglycerol + L-Serine <=> CMP + Phosphatidylserine (R01800, EC 2.7.8.8). Catalysed by CDP-diacylglycerol---serine O-phosphatidyltransferase: pssA (PZB74_20330).
Step 3: Phosphatidylserine <=> Phosphatidylethanolamine. Phosphatidylserine <=> Phosphatidylethanolamine + CO2 (R02055, EC 4.1.1.65). Catalysed by phosphatidylserine decarboxylase: PZB74_05450.

[Reaction sequence 38]
Step 1: Acetyl-CoA <=> Acetyl phosphate. Acetyl-CoA + Orthophosphate <=> CoA + Acetyl phosphate (R00230, EC 2.3.1.8). Catalysed by phosphate acetyltransferase: pta (PZB74_19625).
Step 2: Acetyl phosphate <=> Acetate. ATP + Acetate <=> ADP + Acetyl phosphate (R00315, EC 2.7.2.1). Catalysed by acetate kinase: PZB74_19565.

[Reaction sequence 39]
Step 1: UDP-glucose <=> UDP-glucuronate. UDP-glucose + H2O + 2 NAD+ <=> UDP-glucuronate + 2 NADH + 2 H+ (R00286, EC 1.1.1.22). Catalysed by UDPglucose 6-dehydrogenase: PZB74_08385.
Step 2: UDP-glucuronate <=> UDP-D-galacturonate (R01385, EC 5.1.3.6). Catalysed by UDP-glucuronate 4-epimerase: PZB74_09150.

[Reaction sequence 40 (genes listed for only part of it)]
Step 1: Palmitoyl-CoA <=> trans-Hexadec-2-enoyl-CoA. Palmitoyl-CoA + FAD <=> trans-Hexadec-2-enoyl-CoA + FADH2 (R01279, EC 1.3.8.7). Catalysed by acyl-CoA dehydrogenase: PZB74_16370.
Step 2: trans-Hexadec-2-enoyl-CoA <=> (S)-3-Hydroxyhexadecanoyl-CoA. Reaction R04738. No gene is listed for this step.
Step 3: (S)-3-Hydroxyhexadecanoyl-CoA <=> 3-Oxopalmitoyl-CoA. (S)-3-Hydroxyhexadecanoyl-CoA + NAD+ <=> 3-Oxopalmitoyl-CoA + NADH + H+ (R04737, EC 1.1.1.35). Catalysed by 3-hydroxyacyl-CoA dehydrogenase: PZB74_06140.
Step 4: 3-Oxopalmitoyl-CoA <=> Tetradecanoyl-CoA + Acetyl-CoA. Tetradecanoyl-CoA + Acetyl-CoA <=> CoA + 3-Oxopalmitoyl-CoA (R03991, EC 2.3.1.16). Catalysed by acetyl-CoA acyltransferase: PZB74_07440.
Step 5: Tetradecanoyl-CoA <=> trans-Tetradec-2-enoyl-CoA. Tetradecanoyl-CoA + FAD <=> trans-Tetradec-2-enoyl-CoA + FADH2 (R03990, EC 1.3.8.7). Catalysed by acyl-CoA dehydrogenase: PZB74_16370.
Step 6: trans-Tetradec-2-enoyl-CoA <=> (S)-3-Hydroxytetradecanoyl-CoA. Reaction R04740. No gene is listed for this step.
Step 7: (S)-3-Hydroxytetradecanoyl-CoA <=> 3-Oxotetradecanoyl-CoA. (S)-3-Hydroxytetradecanoyl-CoA + NAD+ <=> 3-Oxotetradecanoyl-CoA + NADH (R04739, EC 1.1.1.35). Catalysed by 3-hydroxyacyl-CoA dehydrogenase: PZB74_06140.
Step 8: 3-Oxotetradecanoyl-CoA <=> Lauroyl-CoA + Acetyl-CoA. Lauroyl-CoA + Acetyl-CoA <=> CoA + 3-Oxotetradecanoyl-CoA (R03858, EC 2.3.1.16). Catalysed by acetyl-CoA acyltransferase: PZB74_07440.
Step 9: Lauroyl-CoA <=> 2-trans-Dodecenoyl-CoA. Lauroyl-CoA + FAD <=> 2-trans-Dodecenoyl-CoA + FADH2 (R03857, EC 1.3.8.7). Catalysed by acyl-CoA dehydrogenase: PZB74_16370.
Step 10: 2-trans-Dodecenoyl-CoA <=> (S)-3-Hydroxydodecanoyl-CoA. Reaction R04170. No gene is listed for this step.
Step 11: (S)-3-Hydroxydodecanoyl-CoA <=> 3-Oxododecanoyl-CoA. (S)-3-Hydroxydodecanoyl-CoA + NAD+ <=> 3-Oxododecanoyl-CoA + NADH + H+ (R04741, EC 1.1.1.35). Catalysed by 3-hydroxyacyl-CoA dehydrogenase: PZB74_06140.
Step 12: 3-Oxododecanoyl-CoA <=> Decanoyl-CoA + Acetyl-CoA. Decanoyl-CoA + Acetyl-CoA <=> CoA + 3-Oxododecanoyl-CoA (R04742, EC 2.3.1.16). Catalysed by acetyl-CoA acyltransferase: PZB74_07440.
Step 13: Decanoyl-CoA <=> trans-Dec-2-enoyl-CoA. Decanoyl-CoA + FAD <=> trans-Dec-2-enoyl-CoA + FADH2 (R04754, EC 1.3.8.7). Catalysed by acyl-CoA dehydrogenase: PZB74_16370.
Step 14: trans-Dec-2-enoyl-CoA <=> (S)-Hydroxydecanoyl-CoA. Reaction R04744. No gene is listed for this step.
Step 15: (S)-Hydroxydecanoyl-CoA <=> 3-Oxodecanoyl-CoA. (S)-Hydroxydecanoyl-CoA + NAD+ <=> 3-Oxodecanoyl-CoA + NADH + H+ (R04743, EC 1.1.1.35). Catalysed by 3-hydroxyacyl-CoA dehydrogenase: PZB74_06140.
Step 16: 3-Oxodecanoyl-CoA <=> Octanoyl-CoA + Acetyl-CoA. Octanoyl-CoA + Acetyl-CoA <=> CoA + 3-Oxodecanoyl-CoA (R03778, EC 2.3.1.16). Catalysed by acetyl-CoA acyltransferase: PZB74_07440.
Step 17: Octanoyl-CoA <=> trans-Oct-2-enoyl-CoA. Octanoyl-CoA + FAD <=> trans-Oct-2-enoyl-CoA + FADH2 (R03777, EC 1.3.8.7). Catalysed by acyl-CoA dehydrogenase: PZB74_16370.
Step 18: trans-Oct-2-enoyl-CoA <=> (S)-3-Hydroxyoctanoyl-CoA. Reaction R04746. No gene is listed for this step.
Step 19: (S)-3-Hydroxyoctanoyl-CoA <=> 3-Oxooctanoyl-CoA. (S)-3-Hydroxyoctanoyl-CoA + NAD+ <=> 3-Oxooctanoyl-CoA + NADH + H+ (R04745, EC 1.1.1.35). Catalysed by 3-hydroxyacyl-CoA dehydrogenase: PZB74_06140.
Step 20: 3-Oxooctanoyl-CoA <=> Hexanoyl-CoA + Acetyl-CoA. Hexanoyl-CoA + Acetyl-CoA <=> CoA + 3-Oxooctanoyl-CoA (R04747, EC 2.3.1.16). Catalysed by acetyl-CoA acyltransferase: PZB74_07440.
Step 21: Hexanoyl-CoA <=> trans-Hex-2-enoyl-CoA. Hexanoyl-CoA + FAD <=> trans-Hex-2-enoyl-CoA + FADH2 (R04751, EC 1.3.8.7). Catalysed by acyl-CoA dehydrogenase: PZB74_16370.
Step 22: trans-Hex-2-enoyl-CoA <=> (S)-Hydroxyhexanoyl-CoA. Reaction R04749. No gene is listed for this step.
Step 23: (S)-Hydroxyhexanoyl-CoA <=> 3-Oxohexanoyl-CoA. (S)-Hydroxyhexanoyl-CoA + NAD+ <=> 3-Oxohexanoyl-CoA + NADH + H+ (R04748, EC 1.1.1.35). Catalysed by 3-hydroxyacyl-CoA dehydrogenase: PZB74_06140.
Step 24: 3-Oxohexanoyl-CoA <=> Butanoyl-CoA + Acetyl-CoA. Acetyl-CoA + Butanoyl-CoA <=> CoA + 3-Oxohexanoyl-CoA (R01177, EC 2.3.1.16, 2.3.1.9). Catalysed by acetyl-CoA C-acetyltransferase: PZB74_04055; acetyl-CoA acyltransferase: PZB74_07440.
Step 25: Butanoyl-CoA <=> Crotonoyl-CoA. Butanoyl-CoA + FAD <=> FADH2 + Crotonoyl-CoA (R01175, EC 1.3.8.7). Catalysed by acyl-CoA dehydrogenase: PZB74_16370.
Step 26: Crotonoyl-CoA <=> (S)-3-Hydroxybutanoyl-CoA. (S)-3-Hydroxybutanoyl-CoA <=> Crotonoyl-CoA + H2O (R03026, EC 4.2.1.150). Catalysed by short-chain-enoyl-CoA hydratase: PZB74_02835.
Step 27: (S)-3-Hydroxybutanoyl-CoA <=> Acetoacetyl-CoA. (S)-3-Hydroxybutanoyl-CoA + NAD+ <=> Acetoacetyl-CoA + NADH + H+ (R01975, EC 1.1.1.35). Catalysed by 3-hydroxyacyl-CoA dehydrogenase: PZB74_06140.
Step 28: Acetoacetyl-CoA <=> Acetyl-CoA. 2 Acetyl-CoA <=> CoA + Acetoacetyl-CoA (R00238, EC 2.3.1.16, 2.3.1.9). Catalysed by acetyl-CoA C-acetyltransferase: PZB74_04055; acetyl-CoA acyltransferase: PZB74_07440.

[Reaction sequence 41 (genes listed for only part of it)]
Step 1: Acetyl-CoA <=> Pyruvate. Reaction R01196 (PZB74_08095, PZB74_08090), as in the alternative to steps 1-3 of reaction sequence 36.
Step 2: Pyruvate <=> Phosphoenolpyruvate. Reaction R00199 or R00206. No gene is listed for this step.
Step 3: Phosphoenolpyruvate <=> Oxaloacetate. Orthophosphate + Oxaloacetate <=> H2O + Phosphoenolpyruvate + CO2 (R00345, EC 4.1.1.31). Catalysed by phosphoenolpyruvate carboxylase: PZB74_06385.
* Alternative to steps 2-3: Pyruvate <=> Oxaloacetate. ATP + Pyruvate + HCO3- <=> ADP + Orthophosphate + Oxaloacetate (R00344, EC 6.4.1.1). Catalysed by pyruvate carboxylase: PZB74_14990.
Step 4: Oxaloacetate <=> (S)-Malate. Reaction R00342 (mdh), as in step 10 of reaction sequence 2.
Step 5: (S)-Malate <=> Fumarate. Reaction R01082 (fumC), as in step 9 of reaction sequence 2.
Step 6: Fumarate <=> Succinate. Reaction R02164 (PZB74_19500, PZB74_19495, PZB74_19505), as in step 8 of reaction sequence 2.
Step 7: Succinate <=> Succinyl-CoA. Reaction R00405 (sucD, sucC), as in step 7 of reaction sequence 2.
Step 8: Succinyl-CoA <=> 2-Oxoglutarate. Reaction R01197 (PZB74_08095, PZB74_08090), as in the alternative to steps 4-5 of reaction sequence 2.
Step 9: 2-Oxoglutarate <=> Isocitrate. Reaction R00267 (PZB74_02840, icd), as in step 3 of reaction sequence 2.
Step 10: Isocitrate <=> cis-Aconitate. Reaction R01900 (PZB74_05270, PZB74_19770), as in step 2 of reaction sequence 2.
Step 11: cis-Aconitate <=> Citrate. Reaction R01325 (PZB74_05270, PZB74_19770), as in step 2 of reaction sequence 2.
Step 12: Citrate <=> (3S)-Citryl-CoA. Reaction R01322. No gene is listed for this step.
Step 13: (3S)-Citryl-CoA <=> Oxaloacetate + Acetyl-CoA. Reaction R00354. No gene is listed for this step.

[Reaction sequence 42 (genes listed for only part of it)]
Step 1: 5-Phospho-alpha-D-ribose 1-diphosphate <=> 1-(5-Phospho-D-ribosyl)-ATP. 1-(5-Phospho-D-ribosyl)-ATP + Diphosphate <=> ATP + 5-Phospho-alpha-D-ribose 1-diphosphate (R01071, EC 2.4.2.17). Catalysed by ATP phosphoribosyltransferase: hisG (PZB74_02340).
Step 2: 1-(5-Phospho-D-ribosyl)-ATP <=> Phosphoribosyl-AMP. Reaction R04035. No gene is listed for this step.
Step 3: Phosphoribosyl-AMP <=> 5-(5-Phospho-D-ribosylaminoformimino)-1-(5-phosphoribosyl)-imidazole-4-carboxamide. Phosphoribosyl-AMP + H2O <=> 5-(5-Phospho-D-ribosylaminoformimino)-1-(5-phosphoribosyl)-imidazole-4-carboxamide (R04037, EC 3.5.4.19). Catalysed by phosphoribosyl-AMP cyclohydrolase: PZB74_20220.
Step 4: 5-(5-Phospho-D-ribosylaminoformimino)-1-(5-phosphoribosyl)-imidazole-4-carboxamide <=> N-(5'-Phospho-D-1'-ribulosylformimino)-5-amino-1-(5''-phospho-D-ribosyl)-4-imidazolecarboxamide (R04640, EC 5.3.1.16). Catalysed by phosphoribosylformimino-5-aminoimidazole carboxamide ribotide isomerase: PZB74_05815, hisA (PZB74_19135).
Step 5: N-(5'-Phospho-D-1'-ribulosylformimino)-5-amino-1-(5''-phospho-D-ribosyl)-4-imidazolecarboxamide <=> D-erythro-1-(Imidazol-4-yl)glycerol 3-phosphate. N-(5'-Phospho-D-1'-ribulosylformimino)-5-amino-1-(5''-phospho-D-ribosyl)-4-imidazolecarboxamide + L-Glutamine <=> D-erythro-1-(Imidazol-4-yl)glycerol 3-phosphate + 1-(5'-Phosphoribosyl)-5-amino-4-imidazolecarboxamide + L-Glutamate (R04558, EC 4.3.2.10). Catalysed by imidazole glycerol-phosphate synthase subunit HisF: hisF (PZB74_19130); imidazole glycerol-phosphate synthase subunit HisH: hisH (PZB74_19140).
Step 6: D-erythro-1-(Imidazol-4-yl)glycerol 3-phosphate <=> 3-(Imidazol-4-yl)-2-oxopropyl phosphate. D-erythro-1-(Imidazol-4-yl)glycerol 3-phosphate <=> 3-(Imidazol-4-yl)-2-oxopropyl phosphate + H2O (R03457, EC 4.2.1.19). Catalysed by imidazoleglycerol-phosphate dehydratase / histidinol-phosphatase: hisB (PZB74_02370).
Step 7: 3-(Imidazol-4-yl)-2-oxopropyl phosphate <=> L-Histidinol phosphate. L-Histidinol phosphate + 2-Oxoglutarate <=> 3-(Imidazol-4-yl)-2-oxopropyl phosphate + L-Glutamate (R03243, EC 2.6.1.9). Catalysed by histidinol-phosphate aminotransferase: hisC (PZB74_02350), PZB74_10815.
Step 8: L-Histidinol phosphate <=> L-Histidinol. L-Histidinol phosphate + H2O <=> L-Histidinol + Orthophosphate (R03013, EC 3.1.3.15). Catalysed by imidazoleglycerol-phosphate dehydratase / histidinol-phosphatase: hisB; histidinol-phosphatase (PHP family): PZB74_12980.
Step 9: L-Histidinol <=> L-Histidinal. L-Histidinol + NAD+ <=> L-Histidinal + NADH + H+ (R03012, EC 1.1.1.23). Catalysed by histidinol dehydrogenase: hisD (PZB74_02345).
Step 10: L-Histidinal <=> L-Histidine. L-Histidinal + H2O + NAD+ <=> L-Histidine + NADH + H+ (R01163, EC 1.1.1.23). Catalysed by histidinol dehydrogenase: hisD.

[Reaction sequence 43 (genes listed for only part of it)]
Step 1: UDP-N-acetyl-alpha-D-glucosamine <=> UDP-3-O-(3-hydroxytetradecanoyl)-N-acetylglucosamine. (3R)-3-Hydroxytetradecanoyl-[acyl-carrier protein] + UDP-N-acetyl-alpha-D-glucosamine <=> Acyl-carrier protein + UDP-3-O-(3-hydroxytetradecanoyl)-N-acetylglucosamine (R04567, EC 2.3.1.129). Catalysed by UDP-N-acetylglucosamine acyltransferase: lpxA (PZB74_05410).
Step 2: UDP-3-O-(3-hydroxytetradecanoyl)-N-acetylglucosamine <=> UDP-3-O-(3-hydroxytetradecanoyl)-D-glucosamine. UDP-3-O-(3-hydroxytetradecanoyl)-N-acetylglucosamine + H2O <=> UDP-3-O-(3-hydroxytetradecanoyl)-D-glucosamine + Acetate (R04587, EC 3.5.1.108). Catalysed by UDP-3-O-[3-hydroxymyristoyl] N-acetylglucosamine deacetylase / 3-hydroxyacyl-[acyl-carrier-protein] dehydratase: PZB74_05415.
Step 3: UDP-3-O-(3-hydroxytetradecanoyl)-D-glucosamine <=> UDP-2,3-bis(3-hydroxytetradecanoyl)glucosamine. UDP-3-O-(3-hydroxytetradecanoyl)-D-glucosamine + (3R)-3-Hydroxytetradecanoyl-[acyl-carrier protein] <=> UDP-2,3-bis(3-hydroxytetradecanoyl)glucosamine + Acyl-carrier protein (R04550, EC 2.3.1.191). Catalysed by UDP-3-O-[3-hydroxymyristoyl] glucosamine N-acyltransferase: lpxD (PZB74_05420).
Step 4: UDP-2,3-bis(3-hydroxytetradecanoyl)glucosamine <=> Lipid X. UDP-2,3-bis(3-hydroxytetradecanoyl)glucosamine + H2O <=> UMP + Lipid X (R04549, EC 3.6.1.54). Catalysed by UDP-2,3-diacylglucosamine hydrolase: PZB74_01605.
Step 5: UDP-2,3-bis(3-hydroxytetradecanoyl)glucosamine + Lipid X <=> Lipid A disaccharide. UDP-2,3-bis(3-hydroxytetradecanoyl)glucosamine + Lipid X <=> UDP + Lipid A disaccharide (R04606, EC 2.4.1.182). Catalysed by lipid-A-disaccharide synthase: lpxB (PZB74_17300).
Step 6: Lipid A disaccharide <=> 2,3,2'3'-Tetrakis(3-hydroxytetradecanoyl)-D-glucosaminyl-1,6-beta-D-glucosamine 1,4'-bisphosphate. ATP + Lipid A disaccharide <=> ADP + 2,3,2'3'-Tetrakis(3-hydroxytetradecanoyl)-D-glucosaminyl-1,6-beta-D-glucosamine 1,4'-bisphosphate (R04657, EC 2.7.1.130). Catalysed by tetraacyldisaccharide 4'-kinase: lpxK (PZB74_10150).
Step 7: 2,3,2'3'-Tetrakis(3-hydroxytetradecanoyl)-D-glucosaminyl-1,6-beta-D-glucosamine 1,4'-bisphosphate <=> 3-Deoxy-D-manno-octulosonyl-lipid IV(A). 2,3,2'3'-Tetrakis(3-hydroxytetradecanoyl)-D-glucosaminyl-1,6-beta-D-glucosamine 1,4'-bisphosphate + CMP-3-deoxy-D-manno-octulosonate <=> 3-Deoxy-D-manno-octulosonyl-lipid IV(A) + CMP (R04658, EC 2.4.99.12). Catalysed by 3-deoxy-D-manno-octulosonic-acid transferase: PZB74_06990.
Step 8: 3-Deoxy-D-manno-octulosonyl-lipid IV(A) <=> KDO2-lipid IVA. 3-Deoxy-D-manno-octulosonyl-lipid IV(A) + CMP-3-deoxy-D-manno-octulosonate <=> KDO2-lipid IVA + CMP (R05074, EC 2.4.99.13). Catalysed by 3-deoxy-D-manno-octulosonic-acid transferase: PZB74_06990.
Step 9: KDO2-lipid IVA <=> Lauroyl-KDO2-lipid IV(A). Dodecanoyl-[acyl-carrier protein] + KDO2-lipid IVA <=> Lauroyl-KDO2-lipid IV(A) + Acyl-carrier protein (R05146, EC 2.3.1.241). Catalysed by Kdo2-lipid IVA lauroyltransferase/acyltransferase: PZB74_00450.
Step 10: Lauroyl-KDO2-lipid IV(A) <=> KDO2-lipid A. Reaction R05075. No gene is listed for this step.

[Reaction sequence 44 (genes listed for only part of it)]
Step 1: L-Aspartate <=> 4-Phospho-L-aspartate. Reaction R00480 (PZB74_04610, thrA), as in step 1 of reaction sequence 9.
Step 2: 4-Phospho-L-aspartate <=> L-Aspartate 4-semialdehyde. Reaction R02291 (PZB74_14960), as in step 2 of reaction sequence 9.
Step 3: L-Aspartate 4-semialdehyde <=> (2S,4S)-4-Hydroxy-2,3,4,5-tetrahydrodipicolinate. Reaction R10147 (dapA, PZB74_15585), as in step 3 of reaction sequence 9.
Step 4: (2S,4S)-4-Hydroxy-2,3,4,5-tetrahydrodipicolinate <=> 2,3,4,5-Tetrahydrodipicolinate. Reaction R04198 (dapB), as in step 4 of reaction sequence 9. Alternatively: Reaction R04199 (dapB), as in step 4 of reaction sequence 9.
Step 5: 2,3,4,5-Tetrahydrodipicolinate <=> N-Succinyl-2-L-amino-6-oxoheptanedioate. Succinyl-CoA + 2,3,4,5-Tetrahydrodipicolinate + H2O <=> CoA + N-Succinyl-2-L-amino-6-oxoheptanedioate (R04365, EC 2.3.1.117). Catalysed by 2,3,4,5-tetrahydropyridine-2,6-dicarboxylate N-succinyltransferase: PZB74_17805.
Step 6: N-Succinyl-2-L-amino-6-oxoheptanedioate <=> N-Succinyl-LL-2,6-diaminoheptanedioate. N-Succinyl-LL-2,6-diaminoheptanedioate + 2-Oxoglutarate <=> N-Succinyl-2-L-amino-6-oxoheptanedioate + L-Glutamate (R04475, EC 2.6.1.17). Catalysed by acetylornithine/N-succinyldiaminopimelate aminotransferase: PZB74_00080.
Step 7: N-Succinyl-LL-2,6-diaminoheptanedioate <=> LL-2,6-Diaminoheptanedioate. Reaction R02734. No gene is listed for this step.
Step 8: LL-2,6-Diaminoheptanedioate <=> meso-2,6-Diaminoheptanedioate. Reaction R02735 (dapF), as in step 6 of reaction sequence 9.
Step 9: meso-2,6-Diaminoheptanedioate <=> L-Lysine. Reaction R00451 (lysA), as in step 7 of reaction sequence 9.

[Reaction sequence 45 (genes listed for only part of it)]
Step 1: GTP <=> 2,5-Diamino-6-(5-phospho-D-ribosylamino)pyrimidin-4(3H)-one. GTP + 4 H2O <=> Formate + 2,5-Diamino-6-(5-phospho-D-ribosylamino)pyrimidin-4(3H)-one + 2 Orthophosphate (R00425, EC 3.5.4.25). Catalysed by GTP cyclohydrolase II: ribA (PZB74_00910); 3,4-dihydroxy 2-butanone 4-phosphate synthase / GTP cyclohydrolase II: ribB (PZB74_17785).
Step 2: 2,5-Diamino-6-(5-phospho-D-ribosylamino)pyrimidin-4(3H)-one <=> 5-Amino-6-(5'-phosphoribosylamino)uracil. 2,5-Diamino-6-(5-phospho-D-ribosylamino)pyrimidin-4(3H)-one + H2O <=> 5-Amino-6-(5'-phosphoribosylamino)uracil + Ammonia (R03459, EC 3.5.4.26). Catalysed by diaminohydroxyphosphoribosylaminopyrimidine deaminase / 5-amino-6-(5-phosphoribosylamino)uracil reductase: PZB74_00905, PZB74_07225.
Step 3: 5-Amino-6-(5'-phosphoribosylamino)uracil <=> 5-Amino-6-(5'-phospho-D-ribitylamino)uracil. 5-Amino-6-(5'-phospho-D-ribitylamino)uracil + NADP+ <=> 5-Amino-6-(5'-phosphoribosylamino)uracil + NADPH + H+ (R03458, EC 1.1.1.193). Catalysed by diaminohydroxyphosphoribosylaminopyrimidine deaminase / 5-amino-6-(5-phosphoribosylamino)uracil reductase: PZB74_00905, PZB74_07225.
Step 4: 5-Amino-6-(5'-phospho-D-ribitylamino)uracil <=> 5-Amino-6-(1-D-ribitylamino)uracil. Reaction R07280. No gene is listed for this step.
Step 5: New starting compound: D-Ribulose 5-phosphate <=> L-3,4-Dihydroxybutan-2-one 4-phosphate. D-Ribulose 5-phosphate <=> L-3,4-Dihydroxybutan-2-one 4-phosphate + Formate (R07281, EC 4.1.99.12). Catalysed by 3,4-dihydroxy 2-butanone 4-phosphate synthase / GTP cyclohydrolase II: ribB.
Step 6: 5-Amino-6-(1-D-ribitylamino)uracil + L-3,4-Dihydroxybutan-2-one 4-phosphate <=> 6,7-Dimethyl-8-(D-ribityl)lumazine. 5-Amino-6-(1-D-ribitylamino)uracil + L-3,4-Dihydroxybutan-2-one 4-phosphate <=> 6,7-Dimethyl-8-(D-ribityl)lumazine + 2 H2O + Orthophosphate (R04457, EC 2.5.1.78). Catalysed by 6,7-dimethyl-8-ribityllumazine synthase: ribH (PZB74_04615).
Step 7: 6,7-Dimethyl-8-(D-ribityl)lumazine <=> Riboflavin. 2 6,7-Dimethyl-8-(D-ribityl)lumazine <=> Riboflavin + 5-Amino-6-(1-D-ribitylamino)uracil (R00066, EC 2.5.1.9). Catalysed by riboflavin synthase: PZB74_12575.
Step 8: Riboflavin <=> FMN. ATP + Riboflavin <=> ADP + FMN (R00549, EC 2.7.1.26). Catalysed by riboflavin kinase / FMN adenylyltransferase: PZB74_12955.
Step 9: FMN <=> FAD. ATP + FMN <=> Diphosphate + FAD (R00161, EC 2.7.7.2). Catalysed by riboflavin kinase / FMN adenylyltransferase: PZB74_12955.

[Reaction sequence 46 (genes listed for only part of it)]
Step 1: L-Aspartate <=> 4-Phospho-L-aspartate. Reaction R00480 (PZB74_04610, thrA), as in step 1 of reaction sequence 9.
Step 2: 4-Phospho-L-aspartate <=> L-Aspartate 4-semialdehyde. Reaction R02291 (PZB74_14960), as in step 2 of reaction sequence 9.
Step 3: L-Aspartate 4-semialdehyde <=> L-Homoserine. Reaction R01773 (thrA), as in step 3 of reaction sequence 14. Alternatively: Reaction R01775 (thrA), as in step 3 of reaction sequence 14.
Step 4: L-Homoserine <=> O-Succinyl-L-homoserine. Succinyl-CoA + L-Homoserine <=> CoA + O-Succinyl-L-homoserine (R01777, EC 2.3.1.46). Catalysed by homoserine O-acetyltransferase/O-succinyltransferase: metX (PZB74_14320).
Step 5: O-Succinyl-L-homoserine <=> L-Cystathionine. Reaction R03260. No gene is listed for this step.
Step 6: From the product of step 3: L-Homoserine <=> O-Phospho-L-homoserine. Reaction R01771 (PZB74_06135), as in step 4 of reaction sequence 14.
Step 7: O-Phospho-L-homoserine <=> L-Cystathionine. Reaction R13363. No gene is listed for this step.
Step 8: L-Cystathionine <=> L-Homocysteine. L-Cystathionine + H2O <=> L-Homocysteine + Ammonia + Pyruvate (R01286, EC 4.4.1.13). Catalysed by cysteine-S-conjugate beta-lyase: PZB74_06005, PZB74_07915.
Step 9: L-Homocysteine <=> L-Methionine. 5-Methyltetrahydropteroyltri-L-glutamate + L-Homocysteine <=> Tetrahydropteroyltri-L-glutamate + L-Methionine (R04405, EC 2.1.1.14). Catalysed by 5-methyltetrahydropteroyltriglutamate--homocysteine methyltransferase: metE (PZB74_14480).

[Reaction sequence 47 (genes listed for only part of it)]
Step 1: D-Glyceraldehyde 3-phosphate + Pyruvate <=> 1-Deoxy-D-xylulose 5-phosphate. Pyruvate + D-Glyceraldehyde 3-phosphate <=> 1-Deoxy-D-xylulose 5-phosphate + CO2 (R05636, EC 2.2.1.7). Catalysed by 1-deoxy-D-xylulose-5-phosphate synthase: dxs (PZB74_06500).
Step 2: 1-Deoxy-D-xylulose 5-phosphate <=> 2-C-Methyl-D-erythritol 4-phosphate. 2-C-Methyl-D-erythritol 4-phosphate + NADP+ <=> 1-Deoxy-D-xylulose 5-phosphate + NADPH + H+ (R05688, EC 1.1.1.267). Catalysed by 1-deoxy-D-xylulose-5-phosphate reductoisomerase: PZB74_16255.
Step 3: 2-C-Methyl-D-erythritol 4-phosphate <=> 4-(Cytidine 5'-diphospho)-2-C-methyl-D-erythritol. 2-C-Methyl-D-erythritol 4-phosphate + CTP <=> 4-(Cytidine 5'-diphospho)-2-C-methyl-D-erythritol + Diphosphate (R05633, EC 2.7.7.60). Catalysed by 2-C-methyl-D-erythritol 4-phosphate cytidylyltransferase: PZB74_01690.
Step 4: 4-(Cytidine 5'-diphospho)-2-C-methyl-D-erythritol <=> 2-Phospho-4-(cytidine 5'-diphospho)-2-C-methyl-D-erythritol. 4-(Cytidine 5'-diphospho)-2-C-methyl-D-erythritol + ATP <=> 2-Phospho-4-(cytidine 5'-diphospho)-2-C-methyl-D-erythritol + ADP (R05634, EC 2.7.1.148). Catalysed by 4-diphosphocytidyl-2-C-methyl-D-erythritol kinase: ispE (PZB74_04850).
Step 5: 2-Phospho-4-(cytidine 5'-diphospho)-2-C-methyl-D-erythritol <=> 2-C-Methyl-D-erythritol 2,4-cyclodiphosphate. 2-Phospho-4-(cytidine 5'-diphospho)-2-C-methyl-D-erythritol <=> 2-C-Methyl-D-erythritol 2,4-cyclodiphosphate + CMP (R05637, EC 4.6.1.12). Catalysed by 2-C-methyl-D-erythritol 2,4-cyclodiphosphate synthase: ispF (PZB74_18905).
Step 6: 2-C-Methyl-D-erythritol 2,4-cyclodiphosphate <=> 1-Hydroxy-2-methyl-2-butenyl 4-diphosphate. 2-C-Methyl-D-erythritol 2,4-cyclodiphosphate + 2 Reduced ferredoxin <=> 1-Hydroxy-2-methyl-2-butenyl 4-diphosphate + H2O + 2 Oxidized ferredoxin (R08689, EC 1.17.7.1). Catalysed by (E)-4-hydroxy-3-methylbut-2-enyl-diphosphate synthase: ispG (PZB74_17655). Alternatively: 1-Hydroxy-2-methyl-2-butenyl 4-diphosphate + H2O + Oxidized flavodoxin <=> 2-C-Methyl-D-erythritol 2,4-cyclodiphosphate + Reduced flavodoxin (R10859, EC 1.17.7.3). Catalysed by (E)-4-hydroxy-3-methylbut-2-enyl-diphosphate synthase: ispG.
Step 7: 1-Hydroxy-2-methyl-2-butenyl 4-diphosphate <=> Isopentenyl diphosphate. 1-Hydroxy-2-methyl-2-butenyl 4-diphosphate + 2 Reduced ferredoxin + 2 H+ <=> Isopentenyl diphosphate + 2 Oxidized ferredoxin + H2O (R05884, EC 1.17.7.4). Catalysed by 4-hydroxy-3-methylbut-2-en-1-yl diphosphate reductase: PZB74_02425, PZB74_16600.
Step 8: Isopentenyl diphosphate <=> Dimethylallyl diphosphate. Reaction R01123. No gene is listed for this step.

[Reaction sequence 48 (genes listed for only part of it)]
Step 1: L-Glutamyl-tRNA(Glu) <=> (S)-4-Amino-5-oxopentanoate. Reaction R04109 (hemA), as in step 2 of reaction sequence 7.
Step 2: (S)-4-Amino-5-oxopentanoate <=> 5-Aminolevulinate. Reaction R02272 (hemL), as in step 3 of reaction sequence 7.
Step 3: 5-Aminolevulinate <=> Porphobilinogen. Reaction R00036 (hemB), as in step 4 of reaction sequence 7.
Step 4: Porphobilinogen <=> Hydroxymethylbilane. Reaction R00084 (hemC), as in step 5 of reaction sequence 7.
Step 5: Hydroxymethylbilane <=> Uroporphyrinogen III. Reaction R03165 (PZB74_09935), as in step 6 of reaction sequence 7.
Step 6: Uroporphyrinogen III <=> Coproporphyrinogen III. Reaction R03197 (hemE), as in step 7 of reaction sequence 7.
Step 7: Coproporphyrinogen III <=> Coproporphyrin III. Coproporphyrinogen III + 3 Oxygen <=> Coproporphyrin III + 3 Hydrogen peroxide (R04178, EC 1.3.3.15). Catalysed by protoporphyrinogen/coproporphyrinogen III oxidase: hemG.
Step 8: Coproporphyrin III <=> Fe-coproporphyrin III. Fe-coproporphyrin III + 2 H+ <=> Coproporphyrin III + Fe2+ (R11329, EC 4.99.1.9). Catalysed by protoporphyrin/coproporphyrin ferrochelatase: hemH.
Step 9: Fe-coproporphyrin III <=> Heme. Reaction R11522. No gene is listed for this step.

[Reaction sequence 49 (genes listed for only part of it)]
Step 1: Chorismate <=> Isochorismate (R01717, EC 5.4.4.2). Catalysed by isochorismate synthase: PZB74_18995.
Step 2: Isochorismate <=> 2-Succinyl-5-enolpyruvyl-6-hydroxy-3-cyclohexene-1-carboxylate. Isochorismate + 2-Oxoglutarate <=> 2-Succinyl-5-enolpyruvyl-6-hydroxy-3-cyclohexene-1-carboxylate + CO2 (R08165, EC 2.2.1.9). Catalysed by 2-succinyl-5-enolpyruvyl-6-hydroxy-3-cyclohexene-1-carboxylate synthase: menD (PZB74_03530).
Step 3: 2-Succinyl-5-enolpyruvyl-6-hydroxy-3-cyclohexene-1-carboxylate <=> (1R,6R)-6-Hydroxy-2-succinylcyclohexa-2,4-diene-1-carboxylate. Reaction R08166. No gene is listed for this step.
Step 4: (1R,6R)-6-Hydroxy-2-succinylcyclohexa-2,4-diene-1-carboxylate <=> 2-Succinylbenzoate. Reaction R04031. No gene is listed for this step.
Step 5: 2-Succinylbenzoate <=> 2-Succinylbenzoyl-CoA. ATP + 2-Succinylbenzoate + CoA <=> AMP + Diphosphate + 2-Succinylbenzoyl-CoA (R04030, EC 6.2.1.26). Catalysed by o-succinylbenzoate---CoA ligase: PZB74_10805.
Step 6: 2-Succinylbenzoyl-CoA <=> 1,4-Dihydroxy-2-naphthoyl-CoA. 2-Succinylbenzoyl-CoA <=> 1,4-Dihydroxy-2-naphthoyl-CoA + H2O (R07263, EC 4.1.3.36). Catalysed by naphthoate synthase: PZB74_14590.
Step 7: 1,4-Dihydroxy-2-naphthoyl-CoA <=> 1,4-Dihydroxy-2-naphthoate. 1,4-Dihydroxy-2-naphthoyl-CoA + H2O <=> 1,4-Dihydroxy-2-naphthoate + CoA (R07262, EC 3.1.2.28). Catalysed by 1,4-dihydroxy-2-naphthoyl-CoA hydrolase: PZB74_19000.
Step 8: 1,4-Dihydroxy-2-naphthoate + all-trans-Polyprenyl diphosphate <=> Demethylmenaquinol. all-trans-Polyprenyl diphosphate + 1,4-Dihydroxy-2-naphthoate <=> Demethylmenaquinol + Diphosphate + CO2 (R10757, EC 2.5.1.74). Catalysed by 1,4-dihydroxy-2-naphthoate polyprenyltransferase: PZB74_07845.
Step 9: Demethylmenaquinol <=> Menaquinol. Demethylmenaquinol + S-Adenosyl-L-methionine <=> Menaquinol + S-Adenosyl-L-homocysteine (R09736, EC 2.1.1.163). Catalysed by demethylmenaquinone methyltransferase / 2-methoxy-6-polyprenyl-1,4-benzoquinol methylase: ubiE (PZB74_03330).

[Reaction sequence 50 (genes listed for only part of it)]
Step 1: L-Glutamate <=> N-Acetyl-L-glutamate. Reaction R00259 (argJ), as in step 1 of reaction sequence 13.
Step 2: N-Acetyl-L-glutamate <=> N-Acetyl-L-glutamate 5-phosphate. Reaction R02649 (argB), as in step 2 of reaction sequence 13.
Step 3: N-Acetyl-L-glutamate 5-phosphate <=> N-Acetyl-L-glutamate 5-semialdehyde. Reaction R03443 (argC), as in step 3 of reaction sequence 13.
Step 4: N-Acetyl-L-glutamate 5-semialdehyde <=> N-Acetylornithine. Reaction R02283 (PZB74_00080), as in step 4 of reaction sequence 13.
Step 5: N-Acetylornithine + Carbamoyl phosphate <=> N-Acetyl-L-citrulline. Reaction R07245. No gene is listed for this step.
Step 6: N-Acetyl-L-citrulline <=> L-Citrulline. N-Acetyl-L-citrulline + H2O <=> Acetate + L-Citrulline (R09107, EC 3.5.1.16). Catalysed by acetylornithine deacetylase: PZB74_17405.
Step 7: L-Citrulline + L-Aspartate <=> N-(L-Arginino)succinate. ATP + L-Citrulline + L-Aspartate <=> AMP + Diphosphate + N-(L-Arginino)succinate (R01954, EC 6.3.4.5). Catalysed by argininosuccinate synthase: PZB74_20425.
Step 8: N-(L-Arginino)succinate <=> L-Arginine + Fumarate. N-(L-Arginino)succinate <=> Fumarate + L-Arginine (R01086, EC 4.3.2.1). Catalysed by argininosuccinate lyase: argH (PZB74_17410).

[Reaction sequence 51 (genes listed for only part of it)]
Step 1: L-Tryptophan <=> L-Formylkynurenine. L-Tryptophan + Oxygen <=> L-Formylkynurenine (R00678, EC 1.13.11.11). Catalysed by tryptophan 2,3-dioxygenase: PZB74_04555.
Step 2: L-Formylkynurenine <=> L-Kynurenine. Reaction R01959. No gene is listed for this step.
Step 3: L-Kynurenine <=> 3-Hydroxy-L-kynurenine. L-Kynurenine + Oxygen + NADPH + H+ <=> 3-Hydroxy-L-kynurenine + NADP+ + H2O (R01960, EC 1.14.13.9). Catalysed by kynurenine 3-monooxygenase: PZB74_08505.
Step 4: 3-Hydroxy-L-kynurenine <=> 3-Hydroxyanthranilate. 3-Hydroxy-L-kynurenine + H2O <=> 3-Hydroxyanthranilate + L-Alanine (R02668, EC 3.7.1.3). Catalysed by kynureninase: kynU (PZB74_08510).
Step 5: 3-Hydroxyanthranilate <=> 2-Amino-3-carboxymuconate semialdehyde. 3-Hydroxyanthranilate + Oxygen <=> 2-Amino-3-carboxymuconate semialdehyde (R02665, EC 1.13.11.6). Catalysed by 3-hydroxyanthranilate 3,4-dioxygenase: PZB74_09585.
Step 6: 2-Amino-3-carboxymuconate semialdehyde <=> Quinolinate. Quinolinate + H2O <=> 2-Amino-3-carboxymuconate semialdehyde (R04293). Non-enzymatic.
Step 7: Quinolinate <=> Nicotinate D-ribonucleotide. Nicotinate D-ribonucleotide + Diphosphate + CO2 <=> Quinolinate + 5-Phospho-alpha-D-ribose 1-diphosphate (R03348, EC 2.4.2.19). Catalysed by nicotinate-nucleotide pyrophosphorylase (carboxylating): nadC (PZB74_11795).
Step 8: Nicotinate D-ribonucleotide <=> Deamino-NAD+. ATP + Nicotinate D-ribonucleotide <=> Diphosphate + Deamino-NAD+ (R03005, EC 2.7.7.18). Catalysed by nicotinate-nucleotide adenylyltransferase: nadD (PZB74_01530).
Step 9: Deamino-NAD+ <=> NAD+. ATP + Deamino-NAD+ + L-Glutamine + H2O <=> AMP + Diphosphate + NAD+ + L-Glutamate (R00257, EC 6.3.5.1). Catalysed by NAD+ synthase (glutamine-hydrolysing): nadE (PZB74_15790).

[Reaction sequence 52 (genes listed for only part of it)]
Step 1: Phosphoenolpyruvate + D-Erythrose 4-phosphate <=> 2-Dehydro-3-deoxy-D-arabino-heptonate 7-phosphate. Phosphoenolpyruvate + D-Erythrose 4-phosphate + H2O <=> 2-Dehydro-3-deoxy-D-arabino-heptonate 7-phosphate + Orthophosphate (R01826, EC 2.5.1.54). Catalysed by 3-deoxy-7-phosphoheptulonate synthase: aroF (PZB74_00440).
Step 2: 2-Dehydro-3-deoxy-D-arabino-heptonate 7-phosphate <=> 3-Dehydroquinate. 2-Dehydro-3-deoxy-D-arabino-heptonate 7-phosphate <=> 3-Dehydroquinate + Orthophosphate (R03083, EC 4.2.3.4). Catalysed by 3-dehydroquinate synthase: aroB (PZB74_02905), PZB74_07665.
Step 3: 3-Dehydroquinate <=> 3-Dehydroshikimate. 3-Dehydroquinate <=> 3-Dehydroshikimate + H2O (R03084, EC 4.2.1.10). Catalysed by 3-dehydroquinate dehydratase II: aroQ (PZB74_01815).
Step 4: 3-Dehydroshikimate <=> Shikimate. Reaction R02413. No gene is listed for this step.
Step 5: Shikimate <=> Shikimate 3-phosphate. ATP + Shikimate <=> ADP + Shikimate 3-phosphate (R02412, EC 2.7.1.71). Catalysed by shikimate kinase: PZB74_03285.
Step 6: Shikimate 3-phosphate <=> 5-O-(1-Carboxyvinyl)-3-phosphoshikimate. Phosphoenolpyruvate + Shikimate 3-phosphate <=> Orthophosphate + 5-O-(1-Carboxyvinyl)-3-phosphoshikimate (R03460, EC 2.5.1.19). Catalysed by 3-phosphoshikimate 1-carboxyvinyltransferase: PZB74_02895.
Step 7: 5-O-(1-Carboxyvinyl)-3-phosphoshikimate <=> Chorismate. 5-O-(1-Carboxyvinyl)-3-phosphoshikimate <=> Chorismate + Orthophosphate (R01714, EC 4.2.3.5). Catalysed by chorismate synthase: aroC (PZB74_05625).

[Reaction sequence 53 (genes listed for only part of it)]
Step 1: Sulfur-carrier protein <=> Adenylyl-[sulfur-carrier protein]. Reaction R07459. No gene is listed for this step.

The pathway described above: Metabolic pathways - Porifericola rhodea
KEGG pathway prho01100
